Cardiolipin Biosynthesis CL(22:5(7Z,10Z,13Z,16Z,19Z)/18:4(6Z,9Z,12Z,15Z)/20:4(5Z,8Z,11Z,14Z)/22:5(7Z,10Z,13Z,16Z,19Z)) (SMP0244964)

Organism: Homo sapiens
Category: Metabolite Pathway / Metabolic

Reactions among these elements:
1. Dihydroxyacetone phosphate + NADH => Glycerol 3-phosphate + NAD; enzyme: Glycerol-3-phosphate dehydrogenase [NAD(+)], cytoplasmic (GPD1)
2. Clupanodonoyl-CoA + Glycerol 3-phosphate => Coenzyme A + LysoPA(22:5(7Z,10Z,13Z,16Z,19Z)/0:0); enzyme: Glycerol-3-phosphate acyltransferase (GPAM)

Proteins:
Glycerol-3-phosphate dehydrogenase [NAD(+)], cytoplasmic (GPD1, P21695); 1-Acyl-sn-glycerol-3-phosphate acyltransferase epsilon (AGPAT5, Q9NUQ2); Phosphatidate cytidylyltransferase 2 (CDS2, O95674); CDP-diacylglycerol--glycerol-3-phosphate 3-phosphatidyltransferase, mitochondrial (PGS1, Q32NB8); Phosphatidylglycerophosphatase and protein-tyrosine phosphatase 1 (PTPMT1, Q8WUK0); Cardiolipin synthase (CRLS1, Q9UJA2); Glycerol-3-phosphate acyltransferase

Genes in the diagram:
GPAM

Metabolites:
CDP-DG(20:4(5Z,8Z,11Z,14Z)/22:5(7Z,10Z,13Z,16Z,19Z)); Clupanodonoyl-CoA; Coenzyme A; Cytidine monophosphate; Cytidine triphosphate; Dihydroxyacetone phosphate; Glycerol 3-phosphate; Hydrogen Ion; LysoPA(22:5(7Z,10Z,13Z,16Z,19Z)/0:0); NAD; NADH; PA(22:5(7Z,10Z,13Z,16Z,19Z)/18:4(6Z,9Z,12Z,15Z)); PG(16:0/16:0); Phosphate; Pyrophosphate; Stearidonoyl-CoA; Water

Summary:
Cardiolipin (CL) is an important component of the inner mitochondrial membrane where it constitutes about 20% of the total lipid composition. It is essential for the optimal function of numerous enzymes that are involved in mitochondrial energy metabolism (Wikipedia). Cardiolipin biosynthesis occurs mainly in the mitochondria, but there also exists an alternative synthesis route for CDP-diacylglycerol that takes place in the endoplasmic reticulum. This second route may supplement this pathway. All membrane-localized enzymes are coloured dark green in the image. First, dihydroxyacetone phosphate (or glycerone phosphate) from glycolysis is used by the cytosolic enzyme glycerol-3-phosphate dehydrogenase [NAD(+)] to synthesize sn-glycerol 3-phosphate. Second, the mitochondrial outer membrane enzyme glycerol-3-phosphate acyltransferase esterifies an acyl-group to the sn-1 position of sn-glycerol 3-phosphate to form 1-acyl-sn-glycerol 3-phosphate (lysophosphatidic acid or LPA). Third, the enzyme 1-acyl-sn-glycerol-3-phosphate acyltransferase converts LPA into phosphatidic acid (PA or 1,2-diacyl-sn-glycerol 3-phosphate) by esterifying an acyl-group to the sn-2 position of the glycerol backbone. PA is then transferred to the inner mitochondrial membrane to continue cardiolipin synthesis. Fourth, magnesium-dependent phosphatidate cytidylyltransferase catalyzes the conversion of PA into CDP-diacylglycerol. Fifth, CDP-diacylglycerol--glycerol-3-phosphate 3-phosphatidyltransferase synthesizes phosphatidylglycerophosphate (PGP). Sixth, phosphatidylglycerophosphatase and protein-tyrosine phosphatase dephosphorylates PGP to form phosphatidylglycerol (PG). Last, cardiolipin synthase catalyzes the synthesis of cardiolipin by transferring a phosphatidyl group from a second CDP-diacylglycerol to PG. It requires a divalent metal cation cofactor.

References:
PMID 16678169, PMID 21173190, PMID 22409430, PMID 18238778, PMID 16460752, PMID 24549054, PMID 7772607, PMID 14702039, PMID 17974005